One subsystem of Model Exported from COBRA Toolbox (emilpaulitz/PCM), a genome-scale metabolic model of an organism or community that the file does not name: 1231 reactions and 67 genes (part 39 of 46).

- 2 H2O, water [chloroplast] + 4 H+, proton [chloroplast] + 4 Photon [chloroplast] + 2 Plastoquinone-9 [chloroplast] + 0.0101535 prot_G00236 [chloroplast] + 0.00851752 prot_G00247 [chloroplast] + 0.0043989 prot_G00294 [chloroplast] + 0.00585607 prot_G00357 [chloroplast] + 0.00411388 prot_G00602 [chloroplast] + 0.00354605 prot_G00645 [chloroplast] + 0.00334461 prot_G00899 [chloroplast] + 0.0105954 prot_G00948 [chloroplast] + 0.00747528 prot_G01087 [chloroplast] + 0.0170967 prot_G01606 [chloroplast] + 0.0033811 prot_G01673 [chloroplast] + 0.0118793 prot_G01693 [chloroplast] + 0.0266649 prot_G01748 [chloroplast] + 0.0144323 prot_P56761 [chloroplast] + 0.00342562 prot_P56779 [chloroplast] + 0.00150243 prot_P56781 [chloroplast] + 0.0025454 prot_P56782 [chloroplast] + 0.00239724 prot_P56790 [chloroplast] + 0.00163125 prot_P60129 [chloroplast] + 0.00139477 prot_P61839 [chloroplast] + 0.00161446 prot_P62095 [chloroplast] + 0.00152104 prot_P62100 [chloroplast] + 0.00138054 prot_P62109 [chloroplast] + 0.00172321 prot_P62113 [chloroplast] -> O2, oxygen [chloroplast] + 4 H+, proton [thylakoidLumen] + 2 Plastoquinol-9 [chloroplast]. photosystem II (EC 1.10.3.9), encoded by ATSah_0_CG10210 and ATSah_0_CG11090 and ATSah_0_CG11100 and ATSah_0_CG11420 and ATSah_0_1G15510 and ATSah_0_1G42560 and ATSah_0_1G60130 and ATSah_0_1G70900 and ATSah_0_2G15380 and ATSah_0_2G30860 and ATSah_0_3G30240 and ATSah_0_3G46130 and ATSah_0_4G14820 and AtCg00070 and AtCg00080 and AtCg00220 and AtCg00270 and AtCg00300 and AtCg00550 and AtCg00560 and AtCg00570 and AtCg00580 and AtCg00690 and AtCg00700.
- 2 H2O, water [chloroplast] + 4 H+, proton [chloroplast] + 4 Photon [chloroplast] + 2 Plastoquinone-9 [chloroplast] + 0.0101535 prot_G00236 [chloroplast] + 0.00851752 prot_G00247 [chloroplast] + 0.0043989 prot_G00294 [chloroplast] + 0.00585607 prot_G00357 [chloroplast] + 0.00411388 prot_G00602 [chloroplast] + 0.00354605 prot_G00645 [chloroplast] + 0.00334461 prot_G00899 [chloroplast] + 0.0105954 prot_G00948 [chloroplast] + 0.00747528 prot_G01087 [chloroplast] + 0.0118793 prot_G01693 [chloroplast] + 0.0033811 prot_G01701 [chloroplast] + 0.0170967 prot_G01712 [chloroplast] + 0.0266649 prot_G01722 [chloroplast] + 0.0144323 prot_P56761 [chloroplast] + 0.00342562 prot_P56779 [chloroplast] + 0.00150243 prot_P56781 [chloroplast] + 0.0025454 prot_P56782 [chloroplast] + 0.00239724 prot_P56790 [chloroplast] + 0.00163125 prot_P60129 [chloroplast] + 0.00139477 prot_P61839 [chloroplast] + 0.00161446 prot_P62095 [chloroplast] + 0.00152104 prot_P62100 [chloroplast] + 0.00138054 prot_P62109 [chloroplast] + 0.00172321 prot_P62113 [chloroplast] -> O2, oxygen [chloroplast] + 4 H+, proton [thylakoidLumen] + 2 Plastoquinol-9 [chloroplast]. photosystem II (EC 1.10.3.9), encoded by ATSah_0_CG10620 and ATSah_0_CG10880 and ATSah_0_CG10890 and ATSah_0_CG11420 and ATSah_0_1G15510 and ATSah_0_1G42560 and ATSah_0_1G60130 and ATSah_0_1G70900 and ATSah_0_2G15380 and ATSah_0_2G30860 and ATSah_0_3G30240 and ATSah_0_3G46130 and ATSah_0_4G14820 and AtCg00070 and AtCg00080 and AtCg00220 and AtCg00270 and AtCg00300 and AtCg00550 and AtCg00560 and AtCg00570 and AtCg00580 and AtCg00690 and AtCg00700.
- 2 H2O, water [chloroplast] + 4 H+, proton [chloroplast] + 4 Photon [chloroplast] + 2 Plastoquinone-9 [chloroplast] + 0.0101535 prot_G00236 [chloroplast] + 0.00851752 prot_G00247 [chloroplast] + 0.0043989 prot_G00294 [chloroplast] + 0.00585607 prot_G00357 [chloroplast] + 0.00411388 prot_G00602 [chloroplast] + 0.00354605 prot_G00645 [chloroplast] + 0.00334461 prot_G00899 [chloroplast] + 0.0105954 prot_G00948 [chloroplast] + 0.00747528 prot_G01087 [chloroplast] + 0.0170967 prot_G01606 [chloroplast] + 0.0033811 prot_G01701 [chloroplast] + 0.0118793 prot_G01719 [chloroplast] + 0.0266649 prot_G01748 [chloroplast] + 0.0144323 prot_P56761 [chloroplast] + 0.00342562 prot_P56779 [chloroplast] + 0.00150243 prot_P56781 [chloroplast] + 0.0025454 prot_P56782 [chloroplast] + 0.00239724 prot_P56790 [chloroplast] + 0.00163125 prot_P60129 [chloroplast] + 0.00139477 prot_P61839 [chloroplast] + 0.00161446 prot_P62095 [chloroplast] + 0.00152104 prot_P62100 [chloroplast] + 0.00138054 prot_P62109 [chloroplast] + 0.00172321 prot_P62113 [chloroplast] -> O2, oxygen [chloroplast] + 4 H+, proton [thylakoidLumen] + 2 Plastoquinol-9 [chloroplast]. photosystem II (EC 1.10.3.9), encoded by ATSah_0_CG10210 and ATSah_0_CG10890 and ATSah_0_CG11090 and ATSah_0_CG11620 and ATSah_0_1G15510 and ATSah_0_1G42560 and ATSah_0_1G60130 and ATSah_0_1G70900 and ATSah_0_2G15380 and ATSah_0_2G30860 and ATSah_0_3G30240 and ATSah_0_3G46130 and ATSah_0_4G14820 and AtCg00070 and AtCg00080 and AtCg00220 and AtCg00270 and AtCg00300 and AtCg00550 and AtCg00560 and AtCg00570 and AtCg00580 and AtCg00690 and AtCg00700.
- 2 H2O, water [chloroplast] + 4 H+, proton [chloroplast] + 4 Photon [chloroplast] + 2 Plastoquinone-9 [chloroplast] + 0.0101535 prot_G00236 [chloroplast] + 0.00851752 prot_G00247 [chloroplast] + 0.0043989 prot_G00294 [chloroplast] + 0.00585607 prot_G00357 [chloroplast] + 0.00411388 prot_G00602 [chloroplast] + 0.00354605 prot_G00645 [chloroplast] + 0.00334461 prot_G00899 [chloroplast] + 0.0105954 prot_G00948 [chloroplast] + 0.00747528 prot_G01087 [chloroplast] + 0.0033811 prot_G01673 [chloroplast] + 0.0170967 prot_G01712 [chloroplast] + 0.0118793 prot_G01719 [chloroplast] + 0.0266649 prot_G01748 [chloroplast] + 0.0144323 prot_P56761 [chloroplast] + 0.00342562 prot_P56779 [chloroplast] + 0.00150243 prot_P56781 [chloroplast] + 0.0025454 prot_P56782 [chloroplast] + 0.00239724 prot_P56790 [chloroplast] + 0.00163125 prot_P60129 [chloroplast] + 0.00139477 prot_P61839 [chloroplast] + 0.00161446 prot_P62095 [chloroplast] + 0.00152104 prot_P62100 [chloroplast] + 0.00138054 prot_P62109 [chloroplast] + 0.00172321 prot_P62113 [chloroplast] -> O2, oxygen [chloroplast] + 4 H+, proton [thylakoidLumen] + 2 Plastoquinol-9 [chloroplast]. photosystem II (EC 1.10.3.9), encoded by ATSah_0_CG10210 and ATSah_0_CG10880 and ATSah_0_CG11100 and ATSah_0_CG11620 and ATSah_0_1G15510 and ATSah_0_1G42560 and ATSah_0_1G60130 and ATSah_0_1G70900 and ATSah_0_2G15380 and ATSah_0_2G30860 and ATSah_0_3G30240 and ATSah_0_3G46130 and ATSah_0_4G14820 and AtCg00070 and AtCg00080 and AtCg00220 and AtCg00270 and AtCg00300 and AtCg00550 and AtCg00560 and AtCg00570 and AtCg00580 and AtCg00690 and AtCg00700.
- 2 H2O, water [chloroplast] + 4 H+, proton [chloroplast] + 4 Photon [chloroplast] + 2 Plastoquinone-9 [chloroplast] + 0.0101535 prot_G00236 [chloroplast] + 0.00851752 prot_G00247 [chloroplast] + 0.0043989 prot_G00294 [chloroplast] + 0.00585607 prot_G00357 [chloroplast] + 0.00411388 prot_G00602 [chloroplast] + 0.00354605 prot_G00645 [chloroplast] + 0.00334461 prot_G00899 [chloroplast] + 0.0105954 prot_G00948 [chloroplast] + 0.00747528 prot_G01087 [chloroplast] + 0.0033811 prot_G01591 [chloroplast] + 0.0170967 prot_G01637 [chloroplast] + 0.0118793 prot_G01719 [chloroplast] + 0.0266649 prot_G01748 [chloroplast] + 0.0144323 prot_P56761 [chloroplast] + 0.00342562 prot_P56779 [chloroplast] + 0.00150243 prot_P56781 [chloroplast] + 0.0025454 prot_P56782 [chloroplast] + 0.00239724 prot_P56790 [chloroplast] + 0.00163125 prot_P60129 [chloroplast] + 0.00139477 prot_P61839 [chloroplast] + 0.00161446 prot_P62095 [chloroplast] + 0.00152104 prot_P62100 [chloroplast] + 0.00138054 prot_P62109 [chloroplast] + 0.00172321 prot_P62113 [chloroplast] -> O2, oxygen [chloroplast] + 4 H+, proton [thylakoidLumen] + 2 Plastoquinol-9 [chloroplast]. photosystem II (EC 1.10.3.9), encoded by ATSah_0_CG10210 and ATSah_0_CG10980 and ATSah_0_CG10990 and ATSah_0_CG11620 and ATSah_0_1G15510 and ATSah_0_1G42560 and ATSah_0_1G60130 and ATSah_0_1G70900 and ATSah_0_2G15380 and ATSah_0_2G30860 and ATSah_0_3G30240 and ATSah_0_3G46130 and ATSah_0_4G14820 and AtCg00070 and AtCg00080 and AtCg00220 and AtCg00270 and AtCg00300 and AtCg00550 and AtCg00560 and AtCg00570 and AtCg00580 and AtCg00690 and AtCg00700.
- 2 H2O, water [chloroplast] + 4 H+, proton [chloroplast] + 4 Photon [chloroplast] + 2 Plastoquinone-9 [chloroplast] + 0.0101535 prot_G00236 [chloroplast] + 0.00851752 prot_G00247 [chloroplast] + 0.0043989 prot_G00294 [chloroplast] + 0.00585607 prot_G00357 [chloroplast] + 0.00411388 prot_G00602 [chloroplast] + 0.00354605 prot_G00645 [chloroplast] + 0.00334461 prot_G00899 [chloroplast] + 0.00721216 prot_G00996 [chloroplast] + 0.0106338 prot_G01424 [chloroplast] + 0.0266649 prot_G01579 [chloroplast] + 0.0170967 prot_G01637 [chloroplast] + 0.0118793 prot_G01693 [chloroplast] + 0.0033811 prot_G01701 [chloroplast] + 0.0144323 prot_P56761 [chloroplast] + 0.00342562 prot_P56779 [chloroplast] + 0.00150243 prot_P56781 [chloroplast] + 0.0025454 prot_P56782 [chloroplast] + 0.00239724 prot_P56790 [chloroplast] + 0.00163125 prot_P60129 [chloroplast] + 0.00139477 prot_P61839 [chloroplast] + 0.00161446 prot_P62095 [chloroplast] + 0.00152104 prot_P62100 [chloroplast] + 0.00138054 prot_P62109 [chloroplast] + 0.00172321 prot_P62113 [chloroplast] -> O2, oxygen [chloroplast] + 4 H+, proton [thylakoidLumen] + 2 Plastoquinol-9 [chloroplast]. photosystem II (EC 1.10.3.9), encoded by ATSah_0_CG10480 and ATSah_0_CG10890 and ATSah_0_CG10980 and ATSah_0_CG11420 and ATSah_0_1G15510 and ATSah_0_1G42560 and ATSah_0_1G60130 and ATSah_0_1G70900 and ATSah_0_2G15380 and ATSah_0_2G30860 and ATSah_0_3G30240 and ATSah_0_4G29200 and ATSah_0_5G64760 and AtCg00070 and AtCg00080 and AtCg00220 and AtCg00270 and AtCg00300 and AtCg00550 and AtCg00560 and AtCg00570 and AtCg00580 and AtCg00690 and AtCg00700.
- 2 H2O, water [chloroplast] + 4 H+, proton [chloroplast] + 4 Photon [chloroplast] + 2 Plastoquinone-9 [chloroplast] + 0.0101535 prot_G00236 [chloroplast] + 0.00851752 prot_G00247 [chloroplast] + 0.0043989 prot_G00294 [chloroplast] + 0.00585607 prot_G00357 [chloroplast] + 0.00411388 prot_G00602 [chloroplast] + 0.00354605 prot_G00645 [chloroplast] + 0.00334461 prot_G00899 [chloroplast] + 0.0105954 prot_G00948 [chloroplast] + 0.00747528 prot_G01087 [chloroplast] + 0.0266649 prot_G01579 [chloroplast] + 0.0170967 prot_G01637 [chloroplast] + 0.0118793 prot_G01693 [chloroplast] + 0.0033811 prot_G01701 [chloroplast] + 0.0144323 prot_P56761 [chloroplast] + 0.00342562 prot_P56779 [chloroplast] + 0.00150243 prot_P56781 [chloroplast] + 0.0025454 prot_P56782 [chloroplast] + 0.00239724 prot_P56790 [chloroplast] + 0.00163125 prot_P60129 [chloroplast] + 0.00139477 prot_P61839 [chloroplast] + 0.00161446 prot_P62095 [chloroplast] + 0.00152104 prot_P62100 [chloroplast] + 0.00138054 prot_P62109 [chloroplast] + 0.00172321 prot_P62113 [chloroplast] -> O2, oxygen [chloroplast] + 4 H+, proton [thylakoidLumen] + 2 Plastoquinol-9 [chloroplast]. photosystem II (EC 1.10.3.9), encoded by ATSah_0_CG10480 and ATSah_0_CG10890 and ATSah_0_CG10980 and ATSah_0_CG11420 and ATSah_0_1G15510 and ATSah_0_1G42560 and ATSah_0_1G60130 and ATSah_0_1G70900 and ATSah_0_2G15380 and ATSah_0_2G30860 and ATSah_0_3G30240 and ATSah_0_3G46130 and ATSah_0_4G14820 and AtCg00070 and AtCg00080 and AtCg00220 and AtCg00270 and AtCg00300 and AtCg00550 and AtCg00560 and AtCg00570 and AtCg00580 and AtCg00690 and AtCg00700.
- 2 H2O, water [chloroplast] + 4 H+, proton [chloroplast] + 4 Photon [chloroplast] + 2 Plastoquinone-9 [chloroplast] + 0.0101535 prot_G00236 [chloroplast] + 0.00851752 prot_G00247 [chloroplast] + 0.0043989 prot_G00294 [chloroplast] + 0.00585607 prot_G00357 [chloroplast] + 0.00411388 prot_G00602 [chloroplast] + 0.00354605 prot_G00645 [chloroplast] + 0.00334461 prot_G00899 [chloroplast] + 0.0105954 prot_G00948 [chloroplast] + 0.00747528 prot_G01087 [chloroplast] + 0.0266649 prot_G01579 [chloroplast] + 0.0033811 prot_G01591 [chloroplast] + 0.0118793 prot_G01693 [chloroplast] + 0.0170967 prot_G01712 [chloroplast] + 0.0144323 prot_P56761 [chloroplast] + 0.00342562 prot_P56779 [chloroplast] + 0.00150243 prot_P56781 [chloroplast] + 0.0025454 prot_P56782 [chloroplast] + 0.00239724 prot_P56790 [chloroplast] + 0.00163125 prot_P60129 [chloroplast] + 0.00139477 prot_P61839 [chloroplast] + 0.00161446 prot_P62095 [chloroplast] + 0.00152104 prot_P62100 [chloroplast] + 0.00138054 prot_P62109 [chloroplast] + 0.00172321 prot_P62113 [chloroplast] -> O2, oxygen [chloroplast] + 4 H+, proton [thylakoidLumen] + 2 Plastoquinol-9 [chloroplast]. photosystem II (EC 1.10.3.9), encoded by ATSah_0_CG10480 and ATSah_0_CG10880 and ATSah_0_CG10990 and ATSah_0_CG11420 and ATSah_0_1G15510 and ATSah_0_1G42560 and ATSah_0_1G60130 and ATSah_0_1G70900 and ATSah_0_2G15380 and ATSah_0_2G30860 and ATSah_0_3G30240 and ATSah_0_3G46130 and ATSah_0_4G14820 and AtCg00070 and AtCg00080 and AtCg00220 and AtCg00270 and AtCg00300 and AtCg00550 and AtCg00560 and AtCg00570 and AtCg00580 and AtCg00690 and AtCg00700.
- 2 H2O, water [chloroplast] + 4 H+, proton [chloroplast] + 4 Photon [chloroplast] + 2 Plastoquinone-9 [chloroplast] + 0.0101535 prot_G00236 [chloroplast] + 0.00851752 prot_G00247 [chloroplast] + 0.0043989 prot_G00294 [chloroplast] + 0.00585607 prot_G00357 [chloroplast] + 0.00411388 prot_G00602 [chloroplast] + 0.00354605 prot_G00645 [chloroplast] + 0.00334461 prot_G00899 [chloroplast] + 0.0105954 prot_G00948 [chloroplast] + 0.00747528 prot_G01087 [chloroplast] + 0.0266649 prot_G01623 [chloroplast] + 0.0118793 prot_G01693 [chloroplast] + 0.0033811 prot_G01701 [chloroplast] + 0.0170967 prot_G01712 [chloroplast] + 0.0144323 prot_P56761 [chloroplast] + 0.00342562 prot_P56779 [chloroplast] + 0.00150243 prot_P56781 [chloroplast] + 0.0025454 prot_P56782 [chloroplast] + 0.00239724 prot_P56790 [chloroplast] + 0.00163125 prot_P60129 [chloroplast] + 0.00139477 prot_P61839 [chloroplast] + 0.00161446 prot_P62095 [chloroplast] + 0.00152104 prot_P62100 [chloroplast] + 0.00138054 prot_P62109 [chloroplast] + 0.00172321 prot_P62113 [chloroplast] -> O2, oxygen [chloroplast] + 4 H+, proton [thylakoidLumen] + 2 Plastoquinol-9 [chloroplast]. photosystem II (EC 1.10.3.9), encoded by ATSah_0_CG10560 and ATSah_0_CG10880 and ATSah_0_CG10890 and ATSah_0_CG11420 and ATSah_0_1G15510 and ATSah_0_1G42560 and ATSah_0_1G60130 and ATSah_0_1G70900 and ATSah_0_2G15380 and ATSah_0_2G30860 and ATSah_0_3G30240 and ATSah_0_3G46130 and ATSah_0_4G14820 and AtCg00070 and AtCg00080 and AtCg00220 and AtCg00270 and AtCg00300 and AtCg00550 and AtCg00560 and AtCg00570 and AtCg00580 and AtCg00690 and AtCg00700.
- 2 H2O, water [chloroplast] + 4 H+, proton [chloroplast] + 4 Photon [chloroplast] + 2 Plastoquinone-9 [chloroplast] + 0.0101535 prot_G00236 [chloroplast] + 0.00851752 prot_G00247 [chloroplast] + 0.0043989 prot_G00294 [chloroplast] + 0.00585607 prot_G00357 [chloroplast] + 0.00411388 prot_G00602 [chloroplast] + 0.00354605 prot_G00645 [chloroplast] + 0.00334461 prot_G00899 [chloroplast] + 0.0105954 prot_G00948 [chloroplast] + 0.00747528 prot_G01087 [chloroplast] + 0.0033811 prot_G01591 [chloroplast] + 0.0170967 prot_G01606 [chloroplast] + 0.0118793 prot_G01693 [chloroplast] + 0.0266649 prot_G01748 [chloroplast] + 0.0144323 prot_P56761 [chloroplast] + 0.00342562 prot_P56779 [chloroplast] + 0.00150243 prot_P56781 [chloroplast] + 0.0025454 prot_P56782 [chloroplast] + 0.00239724 prot_P56790 [chloroplast] + 0.00163125 prot_P60129 [chloroplast] + 0.00139477 prot_P61839 [chloroplast] + 0.00161446 prot_P62095 [chloroplast] + 0.00152104 prot_P62100 [chloroplast] + 0.00138054 prot_P62109 [chloroplast] + 0.00172321 prot_P62113 [chloroplast] -> O2, oxygen [chloroplast] + 4 H+, proton [thylakoidLumen] + 2 Plastoquinol-9 [chloroplast]. photosystem II (EC 1.10.3.9), encoded by ATSah_0_CG10210 and ATSah_0_CG10990 and ATSah_0_CG11090 and ATSah_0_CG11420 and ATSah_0_1G15510 and ATSah_0_1G42560 and ATSah_0_1G60130 and ATSah_0_1G70900 and ATSah_0_2G15380 and ATSah_0_2G30860 and ATSah_0_3G30240 and ATSah_0_3G46130 and ATSah_0_4G14820 and AtCg00070 and AtCg00080 and AtCg00220 and AtCg00270 and AtCg00300 and AtCg00550 and AtCg00560 and AtCg00570 and AtCg00580 and AtCg00690 and AtCg00700.
- 2 H2O, water [chloroplast] + 4 H+, proton [chloroplast] + 4 Photon [chloroplast] + 2 Plastoquinone-9 [chloroplast] + 0.0101535 prot_G00236 [chloroplast] + 0.00851752 prot_G00247 [chloroplast] + 0.0043989 prot_G00294 [chloroplast] + 0.00585607 prot_G00357 [chloroplast] + 0.00411388 prot_G00602 [chloroplast] + 0.00354605 prot_G00645 [chloroplast] + 0.00334461 prot_G00899 [chloroplast] + 0.0105954 prot_G00948 [chloroplast] + 0.00747528 prot_G01087 [chloroplast] + 0.0170967 prot_G01637 [chloroplast] + 0.0033811 prot_G01673 [chloroplast] + 0.0118793 prot_G01693 [chloroplast] + 0.0266649 prot_G01748 [chloroplast] + 0.0144323 prot_P56761 [chloroplast] + 0.00342562 prot_P56779 [chloroplast] + 0.00150243 prot_P56781 [chloroplast] + 0.0025454 prot_P56782 [chloroplast] + 0.00239724 prot_P56790 [chloroplast] + 0.00163125 prot_P60129 [chloroplast] + 0.00139477 prot_P61839 [chloroplast] + 0.00161446 prot_P62095 [chloroplast] + 0.00152104 prot_P62100 [chloroplast] + 0.00138054 prot_P62109 [chloroplast] + 0.00172321 prot_P62113 [chloroplast] -> O2, oxygen [chloroplast] + 4 H+, proton [thylakoidLumen] + 2 Plastoquinol-9 [chloroplast]. photosystem II (EC 1.10.3.9), encoded by ATSah_0_CG10210 and ATSah_0_CG10980 and ATSah_0_CG11100 and ATSah_0_CG11420 and ATSah_0_1G15510 and ATSah_0_1G42560 and ATSah_0_1G60130 and ATSah_0_1G70900 and ATSah_0_2G15380 and ATSah_0_2G30860 and ATSah_0_3G30240 and ATSah_0_3G46130 and ATSah_0_4G14820 and AtCg00070 and AtCg00080 and AtCg00220 and AtCg00270 and AtCg00300 and AtCg00550 and AtCg00560 and AtCg00570 and AtCg00580 and AtCg00690 and AtCg00700.
- 2 H2O, water [chloroplast] + 4 H+, proton [chloroplast] + 4 Photon [chloroplast] + 2 Plastoquinone-9 [chloroplast] + 0.0101535 prot_G00236 [chloroplast] + 0.00851752 prot_G00247 [chloroplast] + 0.0043989 prot_G00294 [chloroplast] + 0.00585607 prot_G00357 [chloroplast] + 0.00411388 prot_G00602 [chloroplast] + 0.00354605 prot_G00645 [chloroplast] + 0.00334461 prot_G00899 [chloroplast] + 0.0105954 prot_G00948 [chloroplast] + 0.00747528 prot_G01087 [chloroplast] + 0.0170967 prot_G01637 [chloroplast] + 0.0033811 prot_G01701 [chloroplast] + 0.0118793 prot_G01719 [chloroplast] + 0.0266649 prot_G01748 [chloroplast] + 0.0144323 prot_P56761 [chloroplast] + 0.00342562 prot_P56779 [chloroplast] + 0.00150243 prot_P56781 [chloroplast] + 0.0025454 prot_P56782 [chloroplast] + 0.00239724 prot_P56790 [chloroplast] + 0.00163125 prot_P60129 [chloroplast] + 0.00139477 prot_P61839 [chloroplast] + 0.00161446 prot_P62095 [chloroplast] + 0.00152104 prot_P62100 [chloroplast] + 0.00138054 prot_P62109 [chloroplast] + 0.00172321 prot_P62113 [chloroplast] -> O2, oxygen [chloroplast] + 4 H+, proton [thylakoidLumen] + 2 Plastoquinol-9 [chloroplast]. photosystem II (EC 1.10.3.9), encoded by ATSah_0_CG10210 and ATSah_0_CG10890 and ATSah_0_CG10980 and ATSah_0_CG11620 and ATSah_0_1G15510 and ATSah_0_1G42560 and ATSah_0_1G60130 and ATSah_0_1G70900 and ATSah_0_2G15380 and ATSah_0_2G30860 and ATSah_0_3G30240 and ATSah_0_3G46130 and ATSah_0_4G14820 and AtCg00070 and AtCg00080 and AtCg00220 and AtCg00270 and AtCg00300 and AtCg00550 and AtCg00560 and AtCg00570 and AtCg00580 and AtCg00690 and AtCg00700.
- 2 H2O, water [chloroplast] + 4 H+, proton [chloroplast] + 4 Photon [chloroplast] + 2 Plastoquinone-9 [chloroplast] + 0.0101535 prot_G00236 [chloroplast] + 0.00851752 prot_G00247 [chloroplast] + 0.0043989 prot_G00294 [chloroplast] + 0.00585607 prot_G00357 [chloroplast] + 0.00411388 prot_G00602 [chloroplast] + 0.00354605 prot_G00645 [chloroplast] + 0.00334461 prot_G00899 [chloroplast] + 0.0105954 prot_G00948 [chloroplast] + 0.00747528 prot_G01087 [chloroplast] + 0.0033811 prot_G01591 [chloroplast] + 0.0170967 prot_G01712 [chloroplast] + 0.0118793 prot_G01719 [chloroplast] + 0.0266649 prot_G01748 [chloroplast] + 0.0144323 prot_P56761 [chloroplast] + 0.00342562 prot_P56779 [chloroplast] + 0.00150243 prot_P56781 [chloroplast] + 0.0025454 prot_P56782 [chloroplast] + 0.00239724 prot_P56790 [chloroplast] + 0.00163125 prot_P60129 [chloroplast] + 0.00139477 prot_P61839 [chloroplast] + 0.00161446 prot_P62095 [chloroplast] + 0.00152104 prot_P62100 [chloroplast] + 0.00138054 prot_P62109 [chloroplast] + 0.00172321 prot_P62113 [chloroplast] -> O2, oxygen [chloroplast] + 4 H+, proton [thylakoidLumen] + 2 Plastoquinol-9 [chloroplast]. photosystem II (EC 1.10.3.9), encoded by ATSah_0_CG10210 and ATSah_0_CG10880 and ATSah_0_CG10990 and ATSah_0_CG11620 and ATSah_0_1G15510 and ATSah_0_1G42560 and ATSah_0_1G60130 and ATSah_0_1G70900 and ATSah_0_2G15380 and ATSah_0_2G30860 and ATSah_0_3G30240 and ATSah_0_3G46130 and ATSah_0_4G14820 and AtCg00070 and AtCg00080 and AtCg00220 and AtCg00270 and AtCg00300 and AtCg00550 and AtCg00560 and AtCg00570 and AtCg00580 and AtCg00690 and AtCg00700.
- 2 H2O, water [chloroplast] + 4 H+, proton [chloroplast] + 4 Photon [chloroplast] + 2 Plastoquinone-9 [chloroplast] + 0.0101535 prot_G00236 [chloroplast] + 0.00851752 prot_G00247 [chloroplast] + 0.0043989 prot_G00294 [chloroplast] + 0.00585607 prot_G00357 [chloroplast] + 0.00411388 prot_G00602 [chloroplast] + 0.00354605 prot_G00645 [chloroplast] + 0.00334461 prot_G00899 [chloroplast] + 0.0105954 prot_G00948 [chloroplast] + 0.00747528 prot_G01087 [chloroplast] + 0.0266649 prot_G01579 [chloroplast] + 0.0118793 prot_G01693 [chloroplast] + 0.0033811 prot_G01701 [chloroplast] + 0.0170967 prot_G01712 [chloroplast] + 0.0144323 prot_P56761 [chloroplast] + 0.00342562 prot_P56779 [chloroplast] + 0.00150243 prot_P56781 [chloroplast] + 0.0025454 prot_P56782 [chloroplast] + 0.00239724 prot_P56790 [chloroplast] + 0.00163125 prot_P60129 [chloroplast] + 0.00139477 prot_P61839 [chloroplast] + 0.00161446 prot_P62095 [chloroplast] + 0.00152104 prot_P62100 [chloroplast] + 0.00138054 prot_P62109 [chloroplast] + 0.00172321 prot_P62113 [chloroplast] -> O2, oxygen [chloroplast] + 4 H+, proton [thylakoidLumen] + 2 Plastoquinol-9 [chloroplast]. photosystem II (EC 1.10.3.9), encoded by ATSah_0_CG10480 and ATSah_0_CG10880 and ATSah_0_CG10890 and ATSah_0_CG11420 and ATSah_0_1G15510 and ATSah_0_1G42560 and ATSah_0_1G60130 and ATSah_0_1G70900 and ATSah_0_2G15380 and ATSah_0_2G30860 and ATSah_0_3G30240 and ATSah_0_3G46130 and ATSah_0_4G14820 and AtCg00070 and AtCg00080 and AtCg00220 and AtCg00270 and AtCg00300 and AtCg00550 and AtCg00560 and AtCg00570 and AtCg00580 and AtCg00690 and AtCg00700.
- 2 H2O, water [chloroplast] + 4 H+, proton [chloroplast] + 4 Photon [chloroplast] + 2 Plastoquinone-9 [chloroplast] + 0.0101535 prot_G00236 [chloroplast] + 0.00851752 prot_G00247 [chloroplast] + 0.0043989 prot_G00294 [chloroplast] + 0.00585607 prot_G00357 [chloroplast] + 0.00411388 prot_G00602 [chloroplast] + 0.00354605 prot_G00645 [chloroplast] + 0.00334461 prot_G00899 [chloroplast] + 0.0105954 prot_G00948 [chloroplast] + 0.00747528 prot_G01087 [chloroplast] + 0.0170967 prot_G01606 [chloroplast] + 0.0118793 prot_G01693 [chloroplast] + 0.0033811 prot_G01701 [chloroplast] + 0.0266649 prot_G01748 [chloroplast] + 0.0144323 prot_P56761 [chloroplast] + 0.00342562 prot_P56779 [chloroplast] + 0.00150243 prot_P56781 [chloroplast] + 0.0025454 prot_P56782 [chloroplast] + 0.00239724 prot_P56790 [chloroplast] + 0.00163125 prot_P60129 [chloroplast] + 0.00139477 prot_P61839 [chloroplast] + 0.00161446 prot_P62095 [chloroplast] + 0.00152104 prot_P62100 [chloroplast] + 0.00138054 prot_P62109 [chloroplast] + 0.00172321 prot_P62113 [chloroplast] -> O2, oxygen [chloroplast] + 4 H+, proton [thylakoidLumen] + 2 Plastoquinol-9 [chloroplast]. photosystem II (EC 1.10.3.9), encoded by ATSah_0_CG10210 and ATSah_0_CG10890 and ATSah_0_CG11090 and ATSah_0_CG11420 and ATSah_0_1G15510 and ATSah_0_1G42560 and ATSah_0_1G60130 and ATSah_0_1G70900 and ATSah_0_2G15380 and ATSah_0_2G30860 and ATSah_0_3G30240 and ATSah_0_3G46130 and ATSah_0_4G14820 and AtCg00070 and AtCg00080 and AtCg00220 and AtCg00270 and AtCg00300 and AtCg00550 and AtCg00560 and AtCg00570 and AtCg00580 and AtCg00690 and AtCg00700.
- 2 H2O, water [chloroplast] + 4 H+, proton [chloroplast] + 4 Photon [chloroplast] + 2 Plastoquinone-9 [chloroplast] + 0.0101535 prot_G00236 [chloroplast] + 0.00851752 prot_G00247 [chloroplast] + 0.0043989 prot_G00294 [chloroplast] + 0.00585607 prot_G00357 [chloroplast] + 0.00411388 prot_G00602 [chloroplast] + 0.00354605 prot_G00645 [chloroplast] + 0.00334461 prot_G00899 [chloroplast] + 0.0105954 prot_G00948 [chloroplast] + 0.00747528 prot_G01087 [chloroplast] + 0.0033811 prot_G01673 [chloroplast] + 0.0118793 prot_G01693 [chloroplast] + 0.0170967 prot_G01712 [chloroplast] + 0.0266649 prot_G01748 [chloroplast] + 0.0144323 prot_P56761 [chloroplast] + 0.00342562 prot_P56779 [chloroplast] + 0.00150243 prot_P56781 [chloroplast] + 0.0025454 prot_P56782 [chloroplast] + 0.00239724 prot_P56790 [chloroplast] + 0.00163125 prot_P60129 [chloroplast] + 0.00139477 prot_P61839 [chloroplast] + 0.00161446 prot_P62095 [chloroplast] + 0.00152104 prot_P62100 [chloroplast] + 0.00138054 prot_P62109 [chloroplast] + 0.00172321 prot_P62113 [chloroplast] -> O2, oxygen [chloroplast] + 4 H+, proton [thylakoidLumen] + 2 Plastoquinol-9 [chloroplast]. photosystem II (EC 1.10.3.9), encoded by ATSah_0_CG10210 and ATSah_0_CG10880 and ATSah_0_CG11100 and ATSah_0_CG11420 and ATSah_0_1G15510 and ATSah_0_1G42560 and ATSah_0_1G60130 and ATSah_0_1G70900 and ATSah_0_2G15380 and ATSah_0_2G30860 and ATSah_0_3G30240 and ATSah_0_3G46130 and ATSah_0_4G14820 and AtCg00070 and AtCg00080 and AtCg00220 and AtCg00270 and AtCg00300 and AtCg00550 and AtCg00560 and AtCg00570 and AtCg00580 and AtCg00690 and AtCg00700.
- 2 H2O, water [chloroplast] + 4 H+, proton [chloroplast] + 4 Photon [chloroplast] + 2 Plastoquinone-9 [chloroplast] + 0.0101535 prot_G00236 [chloroplast] + 0.00851752 prot_G00247 [chloroplast] + 0.0043989 prot_G00294 [chloroplast] + 0.00585607 prot_G00357 [chloroplast] + 0.00411388 prot_G00602 [chloroplast] + 0.00354605 prot_G00645 [chloroplast] + 0.00334461 prot_G00899 [chloroplast] + 0.00721216 prot_G00996 [chloroplast] + 0.0106338 prot_G01424 [chloroplast] + 0.0266649 prot_G01579 [chloroplast] + 0.0033811 prot_G01591 [chloroplast] + 0.0118793 prot_G01693 [chloroplast] + 0.0170967 prot_G01712 [chloroplast] + 0.0144323 prot_P56761 [chloroplast] + 0.00342562 prot_P56779 [chloroplast] + 0.00150243 prot_P56781 [chloroplast] + 0.0025454 prot_P56782 [chloroplast] + 0.00239724 prot_P56790 [chloroplast] + 0.00163125 prot_P60129 [chloroplast] + 0.00139477 prot_P61839 [chloroplast] + 0.00161446 prot_P62095 [chloroplast] + 0.00152104 prot_P62100 [chloroplast] + 0.00138054 prot_P62109 [chloroplast] + 0.00172321 prot_P62113 [chloroplast] -> O2, oxygen [chloroplast] + 4 H+, proton [thylakoidLumen] + 2 Plastoquinol-9 [chloroplast]. photosystem II (EC 1.10.3.9), encoded by ATSah_0_CG10480 and ATSah_0_CG10880 and ATSah_0_CG10990 and ATSah_0_CG11420 and ATSah_0_1G15510 and ATSah_0_1G42560 and ATSah_0_1G60130 and ATSah_0_1G70900 and ATSah_0_2G15380 and ATSah_0_2G30860 and ATSah_0_3G30240 and ATSah_0_4G29200 and ATSah_0_5G64760 and AtCg00070 and AtCg00080 and AtCg00220 and AtCg00270 and AtCg00300 and AtCg00550 and AtCg00560 and AtCg00570 and AtCg00580 and AtCg00690 and AtCg00700.
- 2 H2O, water [chloroplast] + 4 H+, proton [chloroplast] + 4 Photon [chloroplast] + 2 Plastoquinone-9 [chloroplast] + 0.0101535 prot_G00236 [chloroplast] + 0.00851752 prot_G00247 [chloroplast] + 0.0043989 prot_G00294 [chloroplast] + 0.00585607 prot_G00357 [chloroplast] + 0.00411388 prot_G00602 [chloroplast] + 0.00354605 prot_G00645 [chloroplast] + 0.00334461 prot_G00899 [chloroplast] + 0.0105954 prot_G00948 [chloroplast] + 0.00747528 prot_G01087 [chloroplast] + 0.0033811 prot_G01591 [chloroplast] + 0.0170967 prot_G01637 [chloroplast] + 0.0118793 prot_G01693 [chloroplast] + 0.0266649 prot_G01748 [chloroplast] + 0.0144323 prot_P56761 [chloroplast] + 0.00342562 prot_P56779 [chloroplast] + 0.00150243 prot_P56781 [chloroplast] + 0.0025454 prot_P56782 [chloroplast] + 0.00239724 prot_P56790 [chloroplast] + 0.00163125 prot_P60129 [chloroplast] + 0.00139477 prot_P61839 [chloroplast] + 0.00161446 prot_P62095 [chloroplast] + 0.00152104 prot_P62100 [chloroplast] + 0.00138054 prot_P62109 [chloroplast] + 0.00172321 prot_P62113 [chloroplast] -> O2, oxygen [chloroplast] + 4 H+, proton [thylakoidLumen] + 2 Plastoquinol-9 [chloroplast]. photosystem II (EC 1.10.3.9), encoded by ATSah_0_CG10210 and ATSah_0_CG10980 and ATSah_0_CG10990 and ATSah_0_CG11420 and ATSah_0_1G15510 and ATSah_0_1G42560 and ATSah_0_1G60130 and ATSah_0_1G70900 and ATSah_0_2G15380 and ATSah_0_2G30860 and ATSah_0_3G30240 and ATSah_0_3G46130 and ATSah_0_4G14820 and AtCg00070 and AtCg00080 and AtCg00220 and AtCg00270 and AtCg00300 and AtCg00550 and AtCg00560 and AtCg00570 and AtCg00580 and AtCg00690 and AtCg00700.
- 2 H2O, water [chloroplast] + 4 H+, proton [chloroplast] + 4 Photon [chloroplast] + 2 Plastoquinone-9 [chloroplast] + 0.0101535 prot_G00236 [chloroplast] + 0.00851752 prot_G00247 [chloroplast] + 0.0043989 prot_G00294 [chloroplast] + 0.00585607 prot_G00357 [chloroplast] + 0.00411388 prot_G00602 [chloroplast] + 0.00354605 prot_G00645 [chloroplast] + 0.00334461 prot_G00899 [chloroplast] + 0.0105954 prot_G00948 [chloroplast] + 0.00747528 prot_G01087 [chloroplast] + 0.0033811 prot_G01701 [chloroplast] + 0.0170967 prot_G01712 [chloroplast] + 0.0118793 prot_G01719 [chloroplast] + 0.0266649 prot_G01748 [chloroplast] + 0.0144323 prot_P56761 [chloroplast] + 0.00342562 prot_P56779 [chloroplast] + 0.00150243 prot_P56781 [chloroplast] + 0.0025454 prot_P56782 [chloroplast] + 0.00239724 prot_P56790 [chloroplast] + 0.00163125 prot_P60129 [chloroplast] + 0.00139477 prot_P61839 [chloroplast] + 0.00161446 prot_P62095 [chloroplast] + 0.00152104 prot_P62100 [chloroplast] + 0.00138054 prot_P62109 [chloroplast] + 0.00172321 prot_P62113 [chloroplast] -> O2, oxygen [chloroplast] + 4 H+, proton [thylakoidLumen] + 2 Plastoquinol-9 [chloroplast]. photosystem II (EC 1.10.3.9), encoded by ATSah_0_CG10210 and ATSah_0_CG10880 and ATSah_0_CG10890 and ATSah_0_CG11620 and ATSah_0_1G15510 and ATSah_0_1G42560 and ATSah_0_1G60130 and ATSah_0_1G70900 and ATSah_0_2G15380 and ATSah_0_2G30860 and ATSah_0_3G30240 and ATSah_0_3G46130 and ATSah_0_4G14820 and AtCg00070 and AtCg00080 and AtCg00220 and AtCg00270 and AtCg00300 and AtCg00550 and AtCg00560 and AtCg00570 and AtCg00580 and AtCg00690 and AtCg00700.
- 2 H2O, water [chloroplast] + 4 H+, proton [chloroplast] + 4 Photon [chloroplast] + 2 Plastoquinone-9 [chloroplast] + 0.0101535 prot_G00236 [chloroplast] + 0.00851752 prot_G00247 [chloroplast] + 0.0043989 prot_G00294 [chloroplast] + 0.00585607 prot_G00357 [chloroplast] + 0.00411388 prot_G00602 [chloroplast] + 0.00354605 prot_G00645 [chloroplast] + 0.00334461 prot_G00899 [chloroplast] + 0.0105954 prot_G00948 [chloroplast] + 0.00747528 prot_G01087 [chloroplast] + 0.0170967 prot_G01637 [chloroplast] + 0.0118793 prot_G01693 [chloroplast] + 0.0033811 prot_G01701 [chloroplast] + 0.0266649 prot_G01748 [chloroplast] + 0.0144323 prot_P56761 [chloroplast] + 0.00342562 prot_P56779 [chloroplast] + 0.00150243 prot_P56781 [chloroplast] + 0.0025454 prot_P56782 [chloroplast] + 0.00239724 prot_P56790 [chloroplast] + 0.00163125 prot_P60129 [chloroplast] + 0.00139477 prot_P61839 [chloroplast] + 0.00161446 prot_P62095 [chloroplast] + 0.00152104 prot_P62100 [chloroplast] + 0.00138054 prot_P62109 [chloroplast] + 0.00172321 prot_P62113 [chloroplast] -> O2, oxygen [chloroplast] + 4 H+, proton [thylakoidLumen] + 2 Plastoquinol-9 [chloroplast]. photosystem II (EC 1.10.3.9), encoded by ATSah_0_CG10210 and ATSah_0_CG10890 and ATSah_0_CG10980 and ATSah_0_CG11420 and ATSah_0_1G15510 and ATSah_0_1G42560 and ATSah_0_1G60130 and ATSah_0_1G70900 and ATSah_0_2G15380 and ATSah_0_2G30860 and ATSah_0_3G30240 and ATSah_0_3G46130 and ATSah_0_4G14820 and AtCg00070 and AtCg00080 and AtCg00220 and AtCg00270 and AtCg00300 and AtCg00550 and AtCg00560 and AtCg00570 and AtCg00580 and AtCg00690 and AtCg00700.
- 2 H2O, water [chloroplast] + 4 H+, proton [chloroplast] + 4 Photon [chloroplast] + 2 Plastoquinone-9 [chloroplast] + 0.0101535 prot_G00236 [chloroplast] + 0.00851752 prot_G00247 [chloroplast] + 0.0043989 prot_G00294 [chloroplast] + 0.00585607 prot_G00357 [chloroplast] + 0.00411388 prot_G00602 [chloroplast] + 0.00354605 prot_G00645 [chloroplast] + 0.00334461 prot_G00899 [chloroplast] + 0.0105954 prot_G00948 [chloroplast] + 0.00747528 prot_G01087 [chloroplast] + 0.0033811 prot_G01591 [chloroplast] + 0.0118793 prot_G01693 [chloroplast] + 0.0170967 prot_G01712 [chloroplast] + 0.0266649 prot_G01748 [chloroplast] + 0.0144323 prot_P56761 [chloroplast] + 0.00342562 prot_P56779 [chloroplast] + 0.00150243 prot_P56781 [chloroplast] + 0.0025454 prot_P56782 [chloroplast] + 0.00239724 prot_P56790 [chloroplast] + 0.00163125 prot_P60129 [chloroplast] + 0.00139477 prot_P61839 [chloroplast] + 0.00161446 prot_P62095 [chloroplast] + 0.00152104 prot_P62100 [chloroplast] + 0.00138054 prot_P62109 [chloroplast] + 0.00172321 prot_P62113 [chloroplast] -> O2, oxygen [chloroplast] + 4 H+, proton [thylakoidLumen] + 2 Plastoquinol-9 [chloroplast]. photosystem II (EC 1.10.3.9), encoded by ATSah_0_CG10210 and ATSah_0_CG10880 and ATSah_0_CG10990 and ATSah_0_CG11420 and ATSah_0_1G15510 and ATSah_0_1G42560 and ATSah_0_1G60130 and ATSah_0_1G70900 and ATSah_0_2G15380 and ATSah_0_2G30860 and ATSah_0_3G30240 and ATSah_0_3G46130 and ATSah_0_4G14820 and AtCg00070 and AtCg00080 and AtCg00220 and AtCg00270 and AtCg00300 and AtCg00550 and AtCg00560 and AtCg00570 and AtCg00580 and AtCg00690 and AtCg00700.
- 2 H2O, water [chloroplast] + 4 H+, proton [chloroplast] + 4 Photon [chloroplast] + 2 Plastoquinone-9 [chloroplast] + 0.0101535 prot_G00236 [chloroplast] + 0.00851752 prot_G00247 [chloroplast] + 0.0043989 prot_G00294 [chloroplast] + 0.00585607 prot_G00357 [chloroplast] + 0.00411388 prot_G00602 [chloroplast] + 0.00354605 prot_G00645 [chloroplast] + 0.00334461 prot_G00899 [chloroplast] + 0.0105954 prot_G00948 [chloroplast] + 0.00747528 prot_G01087 [chloroplast] + 0.0118793 prot_G01693 [chloroplast] + 0.0033811 prot_G01701 [chloroplast] + 0.0170967 prot_G01712 [chloroplast] + 0.0266649 prot_G01748 [chloroplast] + 0.0144323 prot_P56761 [chloroplast] + 0.00342562 prot_P56779 [chloroplast] + 0.00150243 prot_P56781 [chloroplast] + 0.0025454 prot_P56782 [chloroplast] + 0.00239724 prot_P56790 [chloroplast] + 0.00163125 prot_P60129 [chloroplast] + 0.00139477 prot_P61839 [chloroplast] + 0.00161446 prot_P62095 [chloroplast] + 0.00152104 prot_P62100 [chloroplast] + 0.00138054 prot_P62109 [chloroplast] + 0.00172321 prot_P62113 [chloroplast] -> O2, oxygen [chloroplast] + 4 H+, proton [thylakoidLumen] + 2 Plastoquinol-9 [chloroplast]. photosystem II (EC 1.10.3.9), encoded by ATSah_0_CG10210 and ATSah_0_CG10880 and ATSah_0_CG10890 and ATSah_0_CG11420 and ATSah_0_1G15510 and ATSah_0_1G42560 and ATSah_0_1G60130 and ATSah_0_1G70900 and ATSah_0_2G15380 and ATSah_0_2G30860 and ATSah_0_3G30240 and ATSah_0_3G46130 and ATSah_0_4G14820 and AtCg00070 and AtCg00080 and AtCg00220 and AtCg00270 and AtCg00300 and AtCg00550 and AtCg00560 and AtCg00570 and AtCg00580 and AtCg00690 and AtCg00700.
- 2 H2O, water [chloroplast] + 4 H+, proton [chloroplast] + 4 Photon [chloroplast] + 2 Plastoquinone-9 [chloroplast] + 0.0101535 prot_G00236 [chloroplast] + 0.00851752 prot_G00247 [chloroplast] + 0.0043989 prot_G00294 [chloroplast] + 0.00585607 prot_G00357 [chloroplast] + 0.00411388 prot_G00602 [chloroplast] + 0.00354605 prot_G00645 [chloroplast] + 0.00334461 prot_G00899 [chloroplast] + 0.0105954 prot_G00948 [chloroplast] + 0.00747528 prot_G01087 [chloroplast] + 0.0170967 prot_G01606 [chloroplast] + 0.0033811 prot_G01673 [chloroplast] + 0.0115563 prot_G01681 [chloroplast] + 0.0266649 prot_G01737 [chloroplast] + 0.0144323 prot_P56761 [chloroplast] + 0.00342562 prot_P56779 [chloroplast] + 0.00150243 prot_P56781 [chloroplast] + 0.0025454 prot_P56782 [chloroplast] + 0.00239724 prot_P56790 [chloroplast] + 0.00163125 prot_P60129 [chloroplast] + 0.00139477 prot_P61839 [chloroplast] + 0.00161446 prot_P62095 [chloroplast] + 0.00152104 prot_P62100 [chloroplast] + 0.00138054 prot_P62109 [chloroplast] + 0.00172321 prot_P62113 [chloroplast] -> O2, oxygen [chloroplast] + 4 H+, proton [thylakoidLumen] + 2 Plastoquinol-9 [chloroplast]. photosystem II (EC 1.10.3.9), encoded by ATSah_0_CG10340 and ATSah_0_CG10660 and ATSah_0_CG11090 and ATSah_0_CG11100 and ATSah_0_1G15510 and ATSah_0_1G42560 and ATSah_0_1G60130 and ATSah_0_1G70900 and ATSah_0_2G15380 and ATSah_0_2G30860 and ATSah_0_3G30240 and ATSah_0_3G46130 and ATSah_0_4G14820 and AtCg00070 and AtCg00080 and AtCg00220 and AtCg00270 and AtCg00300 and AtCg00550 and AtCg00560 and AtCg00570 and AtCg00580 and AtCg00690 and AtCg00700.

Subsystem: Water-water cycle